One subsystem of Btheta_base (Unsaif/metabolic_modelling_advancements), a genome-scale metabolic model of an organism or community that the file does not name: 3 reactions and 2 genes.
The model file names no subsystems; reactions are grouped by the subsystem or pathway that their identifiers have in BiGG, VMH, KEGG or MetaCyc, so a group may be only a fragment of its pathway.

reaction | equation | compartment | EC | gene rule | PMID
Fatty acid  CoA ligase  hexadecanoate | ATP + CoA + Hexadecanoate (n-C16:0) -> AMP + Palmitoyl-CoA (n-C16:0CoA) + Diphosphate | cytosol | 6.2.1.3 | NP_811694.1 or NP_812462.1 | -
Fatty acid  CoA ligase  hexadecenoate | ATP + CoA + Hexadecenoate (n-C16:1) -> AMP + Hexadecenoyl-CoA (n-C16:1CoA) + Diphosphate | cytosol | - | NP_811694.1 | -
Fatty acid  CoA ligase  octadecenoate | ATP + CoA + Octadecenoate (n-C18:1) -> AMP + Octadecenoyl-CoA (n-C18:1CoA) + Diphosphate | cytosol | - | NP_811694.1 | -

Genes: NP_811694.1, NP_812462.1

Subsystem: Fatty acid activation